Glycine, serine and threonine metabolism in Yarrowia lipolytica
Subsystem of Genome-scale model of Yarrowia lipolytica W29 (Ampholyt/ppa-yli-comparison), a genome-scale metabolic model of Yarrowia lipolytica. It holds 32 reactions and 25 genes.

1. aspartate kinase, EC 2.7.2.4
   ATP_C10H16N5O13P3 + L-aspartate_C4H7NO4 -> ADP_C10H15N5O10P2 + 4-phospho-L-aspartate_C4H8NO7P  (cytosol)
   Genes: COBRAProtein184 [YALI1D14532g]

2. aspartate-semialdehyde dehydrogenase, EC 1.2.1.11
   H+_p+1 + NADPH_C21H30N7O17P3 + 4-phospho-L-aspartate_C4H8NO7P -> phosphate_H3O4P + NADP(+)_C21H28N7O17P3 + L-aspartate 4-semialdehyde_C4H7NO3  (cytosol)
   Genes: COBRAProtein187 [YALI1D16809g]

3. homoserine dehydrogenase (NADP), EC 1.1.1.3
   H+_p+1 + NADPH_C21H30N7O17P3 + L-aspartate 4-semialdehyde_C4H7NO3 -> NADP(+)_C21H28N7O17P3 + L-homoserine_C4H9NO3  (cytosol)
   Genes: COBRAProtein424 [YALI1D01188g]

4. L-allo-threonine dehydrogenase
   NADP(+)_C21H28N7O17P3 + L-allothreonine_C4H9NO3 <-> H+_p+1 + NADPH_C21H30N7O17P3 + L-2-amino-3-oxobutanoate_C4H7NO3  (cytosol)
   Genes: COBRAProtein462 [YALI1C09773g]

5. glycine C-acetyltransferase, EC 2.3.1.29
   coenzyme A_C21H36N7O16P3S + L-2-amino-3-oxobutanoate_C4H7NO3 -> acetyl-CoA_C23H38N7O17P3S + L-glycine_C2H5NO2  (cytosol)

6. glycine hydroxymethyltransferase, EC 2.1.2.1
   L-serine_C3H7NO3 + THF_C19H23N7O6 <-> H2O_H2O + 5,10-methylenetetrahydrofolate_C20H23N7O6 + L-glycine_C2H5NO2  (cytosol)
   Genes: COBRAProtein389 [YALI1D28569g] or COBRAProtein390 [YALI1E19557g]

7. L-Serine:glyoxylate aminotransferase, EC 2.6.1.45
   glyoxylate_C2H2O3 + L-serine_C3H7NO3 <-> L-glycine_C2H5NO2 + hydroxypyruvate  (cytosol)
   Genes: COBRAProtein117 [YALI1E19852g]

8. L-Serine:pyruvate aminotransferase, EC 2.6.1.51
   pyruvate_C3H4O3 + L-serine_C3H7NO3 <-> L-alanine_C3H7NO2 + hydroxypyruvate  (cytosol)
   Genes: COBRAProtein117 [YALI1E19852g]

9. glyoxylate/hydroxypyruvate reductase
   hydroxypyruvate <-> Glycerate  (cytosol)
   Genes: COBRAProtein996 [YALI1C15526g]

10. glycine:oxygen oxidoreductase;Aminoacetic acid:oxygen oxidoreductase
   H2O_H2O + oxygen_O2 + L-glycine_C2H5NO2 -> ammonium_H3N + glyoxylate_C2H2O3 + hydrogen peroxide_H2O2  (cytosol)
   Genes: COBRAProtein1047 [YALI1F39058g]

11. Aminoacetone:oxygen oxidoreductase(deaminating)(flavin-containing), EC 1.4.3.4
   H2O_H2O + oxygen_O2 + aminoacetone -> ammonium_H3N + hydrogen peroxide_H2O2 + methylglyoxal_C3H4O2  (cytosol)

12. cystathionine g-lyase, EC 4.4.1.1
   H2O_H2O + L-cystathionine_C7H14N2O4S -> ammonium_H3N + 2-oxobutanoate_C4H6O3 + L-cysteine_C3H7NO2S  (cytosol)
   Genes: COBRAProtein252 [YALI1D00614g] or COBRAProtein254 [YALI1F08705g]

13. phosphoserine phosphatase (L-serine), EC 3.1.3.3
   H2O_H2O + 3-phospho-serine_C3H6NO6P -> phosphate_H3O4P + L-serine_C3H7NO3  (cytosol)
   Genes: COBRAProtein581 [YALI1B26749g]

14. cystathionine beta-synthase, EC 4.2.1.22
   L-homocysteine_C4H9NO2S + L-serine_C3H7NO3 -> H2O_H2O + L-cystathionine_C7H14N2O4S  (cytosol)
   Genes: COBRAProtein253 [YALI1E11255g]

15. threonine synthase, EC 4.2.3.1
   H2O_H2O + O-phospho-L-homoserine_C4H10NO6P -> phosphate_H3O4P + L-threonine_C4H9NO3  (cytosol)
   Genes: COBRAProtein52 [YALI1F30459g]

16. L-threonine deaminase, EC 4.3.1.19
   L-threonine_C4H9NO3 -> ammonium_H3N + 2-oxobutanoate_C4H6O3  (cytosol)
   Genes: COBRAProtein470 [YALI1E12987g]

17. threonine aldolase, EC 4.1.2.5
   L-threonine_C4H9NO3 -> acetaldehyde_C2H4O + L-glycine_C2H5NO2  (cytosol)
   Genes: COBRAProtein461 [YALI1A22440g]

18. L-serine deaminase, EC 4.3.1.19
   L-serine_C3H7NO3 -> pyruvate_C3H4O3 + ammonium_H3N  (cytosol)
   Genes: COBRAProtein470 [YALI1E12987g]

19. L-serine dehydrogenase, EC 1.1.1.276
   NADP(+)_C21H28N7O17P3 + L-serine_C3H7NO3 -> H+_p+1 + NADPH_C21H30N7O17P3 + L-alpha-formylglycine_C3H4NO3  (cytosol)
   Genes: COBRAProtein462 [YALI1C09773g]

20. serine racemase, EC 5.1.1.18
   L-serine_C3H7NO3 <-> D-serine  (cytosol)
   Genes: COBRAProtein969 [YALI1B25395g]

21. homoserine kinase, EC 2.7.1.39
   ATP_C10H16N5O13P3 + L-homoserine_C4H9NO3 -> H+_p+1 + ADP_C10H15N5O10P2 + O-phospho-L-homoserine_C4H10NO6P  (cytosol)
   Genes: COBRAProtein425 [YALI1F17962g]

22. glycine hydroxymethyltransferase, EC 2.1.2.1
   THF_C19H23N7O6 + L-serine_C3H7NO3 -> H2O_H2O + 5,10-methylenetetrahydrofolate_C20H23N7O6 + L-glycine_C2H5NO2  (mitochondria)
   Genes: COBRAProtein389 [YALI1D28569g] or COBRAProtein390 [YALI1E19557g]

23. glycine-cleavage complex (lipoamide)
   H+_p+1 + L-glycine_C2H5NO2 + lipoamide_C8H15NOS2 -> carbon dioxide_CO2 + S(8)-aminomethyldihydrolipoamide_C9H20N2OS2  (mitochondria)
   Genes: COBRAProtein387 [YALI1E00574g] and COBRAProtein388 [YALI1F04082g] and COBRAProtein386 [YALI1D26360g] and COBRAProtein385 [YALI1A09694g]

24. glycine-cleavage system (lipoamide)
   THF_C19H23N7O6 + S(8)-aminomethyldihydrolipoamide_C9H20N2OS2 -> 5,10-methylenetetrahydrofolate_C20H23N7O6 + ammonium_H3N + dihydrolipoamide_C8H17NOS2  (mitochondria)
   Genes: COBRAProtein387 [YALI1E00574g] and COBRAProtein388 [YALI1F04082g] and COBRAProtein386 [YALI1D26360g] and COBRAProtein385 [YALI1A09694g]

25. glycine-cleavage complex (lipoamide)
   NAD_C21H27N7O14P2 + dihydrolipoamide_C8H17NOS2 -> H+_p+1 + NADH_C21H29N7O14P2 + lipoamide_C8H15NOS2  (mitochondria)
   Genes: COBRAProtein387 [YALI1E00574g] and COBRAProtein388 [YALI1F04082g] and COBRAProtein386 [YALI1D26360g] and COBRAProtein385 [YALI1A09694g]

26. glycine-cleavage complex (lipoylprotein), EC 1.4.4.2
   H+_p+1 + L-glycine_C2H5NO2 + lipoylprotein_C12H18N2O4S2R2(C2H2NOR)n -> carbon dioxide_CO2 + S(8)-aminomethyldihydrolipoylprotein_C9H18NOS2R  (mitochondria)
   Genes: COBRAProtein385 [YALI1A09694g]

27. glycine-cleavage complex (lipoylprotein), EC 2.1.2.10
   H+_p+1 + THF_C19H23N7O6 + S(8)-aminomethyldihydrolipoylprotein_C9H18NOS2R -> 5,10-methylenetetrahydrofolate_C20H23N7O6 + ammonium_H3N + dihydrolipoylprotein_C8H15OS2R  (mitochondria)
   Genes: COBRAProtein388 [YALI1F04082g]

28. glycine-cleavage complex (lipoylprotein), EC 1.8.1.4
   NAD_C21H27N7O14P2 + dihydrolipoylprotein_C8H15OS2R -> H+_p+1 + NADH_C21H29N7O14P2 + lipoylprotein_C12H18N2O4S2R2(C2H2NOR)n  (mitochondria)
   Genes: COBRAProtein386 [YALI1D26360g]

29. L-allo-threonine aldolase, EC 4.1.2.5
   L-allothreonine_C4H9NO3 -> acetaldehyde_C2H4O + L-glycine_C2H5NO2  (cytosol)
   Genes: COBRAProtein461 [YALI1A22440g]

30. L-threonine deaminase, EC 4.3.1.19
   L-threonine_C4H9NO3 -> 2-oxobutanoate_C4H6O3 + ammonium_H3N  (mitochondria)
   Genes: COBRAProtein471 [YALI1D03047g]

31. phosphoglycerate dehydrogenase, EC 1.1.1.95
   NAD_C21H27N7O14P2 + 3-phosphoglycerate_C3H4O7P -> H+_p+1 + NADH_C21H29N7O14P2 + 3-phospho-hydroxypyruvate_C3H2O7P  (cytosol)
   Genes: COBRAProtein566 [YALI1F13505g]

32. phosphoserine transaminase, EC 2.6.1.52
   L-glutamate_C5H9NO4 + 3-phospho-hydroxypyruvate_C3H2O7P -> 2-oxoglutarate_C5H6O5 + 3-phospho-serine_C3H6NO6P  (cytosol)
   Genes: COBRAProtein582 [YALI1F09598g]